SRR9274647.asm1 (Gibbons-Lab/2021_microbiome_course_data): Lipid Metabolism
Organism: an organism or community that the file does not name
7 reactions and 3 genes.
The model file names no subsystems; reactions are grouped by the subsystem or pathway that their identifiers have in BiGG, VMH, KEGG or MetaCyc, so a group may be only a fragment of its pathway.

reaction | equation | compartment | EC | gene rule | PMID
Transport by Glut-5 Transporter into Extracellular Space | D-Glucarate [extracellular space] ⇌ D-Glucarate [cytosol] | several | - | - | -
Glycerate kinase | ATP + (R)-Glycerate → 3-Phospho-D-glycerate + ADP + H+ | cytosol | - | k141_26_12 | -
Glycerophosphodiester phosphodiesterase (Glycerophosphocholine) | Sn-Glycero-3-phosphocholine + H2O → Choline + Glycerol 3-phosphate + H+ | extracellular space | - | k141_5_25 | -
Glycerophosphodiester phosphodiesterase (Glycerophosphoethanolamine) | Glycerophosphoglycerol + H2O → Glycerol 3-phosphate + Glycerol + H+ | extracellular space | - | k141_5_25 | -
Glycerophosphodiester phosphodiesterase (Glycerophosphoserine) | Glycerophosphoserine + H2O → Glycerol 3-phosphate + H+ + L-Serine | extracellular space | - | k141_5_25 | -
Glycerophosphodiester phosphodiesterase (Glycerophosphoglycerol) | Glycerophosphoglycerol [extracellular space] + H2O [cytosol] → Glycerol 3-phosphate [cytosol] + Glycerol [cytosol] + H+ [cytosol] | several | - | k141_5_25 | -
NAD diphosphatase, peroxisomal | H2O + NAD+ ⇌ AMP + NMN + 2 H+ | cytosol | - | k141_24_67 | -

Genes: k141_26_12, k141_5_25, k141_24_67